EMBL GEMs Clostridium asparagiforme DSM 15981: Reactions with no subsystem
Organism: Clostridium asparagiforme DSM 15981
18 reactions and 18 genes.

1. Alcohol dehydrogenase (ethanol, NADP) (ALCD2yi), EC 1.1.1.71
   Acetaldehyde + H+ + NADPH -> Ethanol + NADP+  (cytosol)
   Genes: NQ535_RS24685 [WP_007707776_1]

2. Alcohol dehydrogenase (propanol) (ALCD3), EC 1.1.1.202
   NAD+ + 1-Propanol <-> H+ + NADH + Propanal  (cytosol)
   Genes: NQ535_RS08555 [WP_007715098_1]

3. Alcohol dehydrogenase (butanol) NADP depnedent (ALCD4y), EC 1.1.1, 1.1.1.-, 1.1.1.1
   NADP+ + Butanol -> Butanal + H+ + NADPH  (cytosol)
   Genes: NQ535_RS07920 [WP_040412122_1]

4. Cystathionine b synthase (CYSTS_2)
   L-Homocysteine + L-Serine -> H2O + L Cystathionine  (cytosol)

5. Cystathionine g lyase (CYSTGL_1)
   H2O + L Cystathionine -> 2-Oxobutanoate + L-Cysteine + Ammonium  (cytosol)
   Genes: WP_007708381.1

6. Cysteine lyase (nadph) (CYSLY3)
   L-Cysteine + H+ + NADPH -> L-Alanine + Hydrogen sulfide + NADP+  (cytosol)
   Genes: NQ535_RS21060 [WP_007709473_1]

7. Biomass reaction (Growth)
   0.000215957 10-Formyltetrahydrofolate + 0.497466 L-Alanine + 0.000215957 S-Adenosyl-L-methionine + 0.286451 L-Arginine + 0.233442 L-Asparagine + 0.233442 L-Aspartate + 52.4155 ATP + 0.00504062 Calcium + 0.00504062 Chloride + 0.000557809 CoA + 9.68419e-05 Co2+ + 0.129292 CTP + 0.000686609 Cu2+ + 0.0886878 L-Cysteine + 0.0253397 DATP + 0.0261638 DCTP + 0.0261638 DGTP + 0.0253397 DTTP + 0.000215957 FAD + 0.00650293 Fe2+ + 0.00756142 Fe3+ + 0.254849 L-Glutamine + 0.254849 L-Glutamate + 0.59329 Glycine + 0.208303 GTP + 47.0666 H2O + 0.0917461 L-Histidine + 0.281354 L-Isoleucine + 0.189029 Potassium + 0.436303 L-Leucine + 0.332324 L-Lysine + 0.148832 L-Methionine + 0.00840103 Magnesium + 0.000215957 5,10-Methylenetetrahydrofolate + 0.000669178 Mn2+ + 9.68419e-05 Menaquinol 8 + 0.00177318 NAD+ + 0.000432883 NADP+ + 0.179414 L-Phenylalanine + 0.214074 L-Proline + 0.000215957 Pyridoxal 5'-phosphate + 0.000215957 Riboflavin + 0.208977 L-Serine + 0.004201 Sulfate + 0.000215957 5,6,7,8-Tetrahydrofolate + 0.000215957 Thiamine diphosphate + 0.245675 L-Threonine + 0.0550478 L-Tryptophan + 0.133541 L-Tyrosine + 0.0968419 Undecaprenyl-diphospho-N-acetylmuramoyl-(N-acetylglucosamine)-L-ala-D-glu-meso-2,6-diaminopimeloyl-D-ala-D-ala + 0.139553 UTP + 0.409798 L-Valine + 0.000330231 Zinc -> 52.2462 ADP + 52.2462 H+ + 52.242 Phosphate + 0.749462 Diphosphate  (cytosol)

8. SCYSSL (SCYSSL_1)
   2 Reduced glutathione + S-Sulfo-L-cysteine <-> L-Cysteine + Oxidized glutathione + H+ + Sulfite  (cytosol)

9. Sulfite reductase (ferredoxin dependent) (SULR3_1)
   8 H+ + Sulfite + 3 Ferredoxin (reduced form 4:2) -> 3 H2O + Hydrogen sulfide + 3 Ferredoxin (oxidized form 4:2)  (cytosol)
   Genes: asrB [WP_007712458_1] and asrA [WP_040411839_1]

10. Carbon monoxide dehydrogenase / acetyl-CoA synthase 2 (CODH4_1)
   H2O + Carbon monoxide + Ferredoxin (oxidized form 4:2) -> CO2 + 2 H+ + Ferredoxin (reduced form 4:2)  (cytosol)
   Genes: NQ535_RS04630 [WP_007717078_1] and NQ535_RS04625 [WP_007717079_1] and cooS [WP_040412281_1]

11. Ferredoxin : nadp reductase (FRNDPR2r_1)
   H+ + NADH + 2 NADP+ + Ferredoxin (reduced form 4:2) -> NAD+ + 2 NADPH + Ferredoxin (oxidized form 4:2)  (cytosol)
   Genes: gltA [WP_007709180_1]

12. Pyruvate synthase (POR_2)
   CoA + Pyruvate + Ferredoxin (oxidized form 4:2) <-> Acetyl-CoA + CO2 + H+ + Ferredoxin (reduced form 4:2)  (cytosol)
   Genes: WP_007712508.1

13. Hydroxymethylglutaryl CoA synthase (ir) (HMGCOASi), EC 2.3.3.10
   Acetoacetyl-CoA + Acetyl-CoA + H2O -> CoA + H+ + Hydroxymethylglutaryl CoA  (cytosol)

14. Acetohydroxy acid isomeroreductase (KARA1i), EC 1.1.1.86
   (S)-2-Acetolactate + H+ + NADPH -> (R)-2,3-Dihydroxy-3-methylbutanoate + NADP+  (cytosol)
   Genes: ilvC [WP_007713890_1]

15. NADH oxidase (NOX), EC 1.6.3.3
   H+ + NADH + O2 -> Hydrogen peroxide + NAD+  (cytosol)
   Genes: WP_007715673.1 and NQ535_RS25225 [WP_007718785_1]

16. Phosphoglycerate mutase (PGM_1), EC 5.4.2.12
   3-Phospho-D-glycerate <-> D-Glycerate 2-phosphate  (cytosol)
   Genes: NQ535_RS23210 [WP_007708459_1] or NQ535_RS15460 [WP_007711124_1]

17. Cysteine transaminase irreversible (CYSTAi), EC 2.6.1.3
   L-Glutamate + Mercaptopyruvate -> 2-Oxoglutarate + L-Cysteine  (cytosol)

18. LL-diaminopimelate aminotransferase (DAPNH4T), EC 2.6.1.83
   LL-2,6-Diaminoheptanedioate + 2-Oxoglutarate -> L-Glutamate + H+ + H2O + 2,3,4,5-Tetrahydrodipicolinate  (cytosol)
   Genes: NQ535_RS22030 [WP_007708954_1]